One subsystem of AGORA2 Streptococcus sobrinus TCI 28, a genome-scale metabolic model of Streptococcus sobrinus TCI 28, version 2.01: 56 reactions and 25 genes.

reaction | equation | compartment | EC | gene rule | PMID
2,3-Cyclic UMP 3-nucleotidohydrolase | 2,3-cyclic UMP(1-) + H2O -> 3-UMP(2-) + H+ | cytosol | 3.1.4.16 | K11_RS01000000113145 | -
2,3-Cyclic CMP 3-nucleotidohydrolase | 2,3-Cyclic CMP + H2O -> 3-cmp + H+ | cytosol | 3.1.4.16 | K11_RS01000000113145 | -
2,3-Cyclic AMP 3-nucleotidohydrolase | 2,3-Cyclic AMP + H2O -> 3-AMP(2-) + H+ | cytosol | 3.1.4.16 | K11_RS01000000113145 | -
2,3-Cyclic GMP 3-nucleotidohydrolase | 2,3-Cyclic GMP + H2O -> 3-GMP + H+ | cytosol | 3.1.4.16 | K11_RS01000000113145 | -
Adenylate Kinase | AMP + ATP <-> 2 ADP | cytosol | 2.7.4.3 | K11_RS0105710 | -
adenylate kinase (Inorganic triphosphate) | AMP + triphosphate(5-) <-> ADP + Diphosphate | cytosol | 2.7.4.3 | K11_RS0105710 | -
Adenylate Cyclase | ATP -> 3,5-cyclic AMP(1-) + Diphosphate | cytosol | 4.6.1.1 | K11_RS0109650 or K11_RS0109650 | -
ADPribose Diphosphatase | ADPribose + H2O -> AMP + 2 H+ + alpha-D-Ribose 5-phosphate | cytosol | 3.6.1.13 | K11_RS0103330 | -
Adenylosuccinate Synthase | L-aspartate + GTP + IMP -> N6-(1,2-Dicarboxyethyl)-AMP + GDP + 2 H+ + phosphate | cytosol | 6.3.4.4 | K11_RS0107135 | -
3, 5-Bisphosphate Nucleotidase | H2O + adenosine 3,5-bismonophosphate(4-) -> AMP + phosphate | cytosol | 3.1.3.7, 3.1.3.97 | - | -
ATPcytidine 5-Phosphotransferase | ATP + Cytidine -> ADP + CMP + H+ | cytosol | 2.7.1.213, 2.7.1.48 | K11_RS0104770 | -
cytidine kinase (GTP) | Cytidine + GTP -> CMP + GDP + H+ | cytosol | 2.7.1.213, 2.7.1.48 | K11_RS0104770 | -
Cytidylate Kinase (CMP) | ATP + CMP <-> ADP + CDP | cytosol | 2.7.4.14, 2.7.4.25 | K11_RS0110180 | -
Nucleoside-Diphosphate Kinase (ATP:CDP) | ATP + CDP <-> ADP + CTP | cytosol | 2.7.4.6 | K11_RS0109660 | -
ribonucleoside-triphosphate reductase (CTP) | CTP + Reduced thioredoxin -> dCTP + H2O + Oxidized thioredoxin | cytosol | 1.17.4.2 | K11_RS0103840 | -
Nucleoside-Diphosphate Kinase (ATP:dCDP) | ATP + dCDP <-> ADP + dCTP | cytosol | 2.7.4.6 | K11_RS0109660 | -
Ribonucleoside-Diphosphate Reductase (CDP) | CDP + Reduced thioredoxin -> dCDP + H2O + Oxidized thioredoxin | cytosol | 1.17.4.1 | unknown gene and (K11_RS0103525 or K11_RS0105240) and K11_RS01000000112980 | -
Cytidylate Kinase (dCMP) | ATP + dCMP <-> ADP + dCDP | cytosol | 2.7.4.13, 2.7.4.14, 2.7.4.25 | K11_RS0110180 | -
Deoxyuridine Kinase (ATP:Deoxyuridine) | ATP + Deoxyuridine -> ADP + dUMP + H+ | cytosol | 2.7.1.145, 2.7.1.21 | K11_RS0100975 | -
Thymidylate Synthase | dUMP + 5,10-Methylenetetrahydrofolate -> 7,8-Dihydrofolate + dTMP | cytosol | 2.1.1.45 | K11_RS0104895 | -
DTMP Kinase | ATP + dTMP -> ADP + dTDP | cytosol | 2.7.4.12, 2.7.4.13, 2.7.4.9 | K11_RS0109425 | -
Nucleoside-Diphosphate Kinase (ATP:dTDP) | ATP + dTDP <-> ADP + dTTP | cytosol | 2.7.4.6 | K11_RS0109660 | -
Deoxyuridine Phosphorylase | Deoxyuridine + phosphate <-> 2-Deoxy-D-ribose 1-phosphate + uracil | cytosol | 2.4.2.1, 2.4.2.2, 2.4.2.3, 2.4.2.4 | (K11_RS0106700 or K11_RS0106715 or K11_RS0107885) or K11_RS0101545 | -
IMP Dehydrogenase | H2O + IMP + NAD+ -> H+ + NADH + Xanthosine 5-phosphate | cytosol | 1.1.1.205 | K11_RS0105435 | -
GMP Synthase | ATP + L-glutamine + H2O + Xanthosine 5-phosphate -> AMP + L-glutamate + GMP + 2 H+ + Diphosphate | cytosol | 6.3.5.2 | - | -
Guanylate Kinase (GMP:ATP) | ATP + GMP <-> ADP + GDP | cytosol | 2.7.4.8 | K11_RS0107505 | -
guanylate kinase (GMPdATP) | dATP + GMP <-> dADP + GDP | cytosol | 2.7.4.8 | K11_RS0107505 | -
Nucleoside-Diphosphate Kinase (ATP:dADP) | ATP + dADP <-> ADP + dATP | cytosol | 2.7.4.6 | K11_RS0109660 | -
ATP:AMP Phosphotransferase Ec:2.7.4.11 | ATP + dAMP(2-) <-> ADP + dADP | cytosol | 2.7.4.11 | K11_RS0105710 | -
5-Nucleotidase (GMP) | GMP + H2O -> Guanosine + phosphate | cytosol | 3.1.3.5 | K11_RS0106400 | -
5-Nucleotidase (XMP) | H2O + Xanthosine 5-phosphate -> phosphate + xanthosine | cytosol | 3.1.3.5 | K11_RS0106400 | -
Purine-Nucleoside Phosphorylase (Xanthosine) | phosphate + xanthosine <-> alpha-D-Ribose 1-phosphate + Xanthine | cytosol | 2.4.2.-, 2.4.2.1 | K11_RS0106715 or K11_RS0107885 or K11_RS0106700 | -
Purine-Nucleoside Phosphorylase (Adenosine) | Adenosine + phosphate <-> Adenine + alpha-D-Ribose 1-phosphate | cytosol | 2.4.2.1 | K11_RS0106700 or K11_RS0106715 or K11_RS0107885 | -
Nucleoside-Diphosphate Kinase (ATP:GDP) | ATP + GDP <-> ADP + GTP | cytosol | 2.7.4.6 | K11_RS0109660 | -
Nucleoside-Diphosphate Kinase (ATP:UDP) | ATP + UDP <-> ADP + UTP | cytosol | 2.7.4.6 | K11_RS0109660 | -
CTP Synthase (NH3) | ATP + Ammonium + UTP -> ADP + CTP + 2 H+ + phosphate | cytosol | 6.3.4.2 | K11_RS0107410 | -
UTPcytidine 5-phosphotransferase | Cytidine + UTP -> CMP + H+ + UDP | cytosol | 2.7.1.48 | K11_RS0104770 | -
ribonucleoside-triphosphate reductase (UTP) | Reduced thioredoxin + UTP -> dUTP + H2O + Oxidized thioredoxin | cytosol | 1.17.4.2 | K11_RS0103840 | -
Nucleoside-Diphosphate Kinase (ATP:dUDP) | ATP + dUDP <-> ADP + dUTP | cytosol | 2.7.4.6 | K11_RS0109660 | -
5-Nucleotidase (AMP) | AMP + H2O -> Adenosine + phosphate | cytosol | 3.1.3.5 | K11_RS0106400 | -
Ribonucleoside-Diphosphate Reductase (ADP) | ADP + Reduced thioredoxin -> dADP + H2O + Oxidized thioredoxin | cytosol | 1.17.4.1 | (K11_RS0103525 or K11_RS0105240) and unknown gene and K11_RS01000000112980 | -
Ribonucleoside-Diphosphate Reductase (GDP) | GDP + Reduced thioredoxin -> dGDP + H2O + Oxidized thioredoxin | cytosol | 1.17.4.1 | unknown gene and (K11_RS0103525 or K11_RS0105240) and K11_RS01000000112980 | -
Deoxyguanylate Kinase (dGMP:ATP) | ATP + dGMP <-> ADP + dGDP | cytosol | 2.7.4.12, 2.7.4.13, 2.7.4.8 | K11_RS0107505 | -
Nucleoside-Diphosphate Kinase (ATP:dGDP) | ATP + dGDP <-> ADP + dGTP | cytosol | 2.7.4.6 | K11_RS0109660 | -
Ribonucleoside-Diphosphate Reductase (UDP) | Reduced thioredoxin + UDP -> dUDP + H2O + Oxidized thioredoxin | cytosol | 1.17.4.1 | (K11_RS0105240 or K11_RS0103525) and unknown gene and K11_RS01000000112980 | -
ribonucleoside-triphosphate reductase (ATP) | ATP + Reduced thioredoxin -> dATP + H2O + Oxidized thioredoxin | cytosol | 1.17.4.2 | K11_RS0103840 | -
ribonucleoside-triphosphate reductase (GTP) | GTP + Reduced thioredoxin -> dGTP + H2O + Oxidized thioredoxin | cytosol | 1.17.4.2 | K11_RS0103840 | -
Thymidine Kinase (ATP:Thymidine) | ATP + Thymidine -> ADP + dTMP + H+ | cytosol | 2.7.1.145, 2.7.1.21 | K11_RS0100975 | -
uridylate kinase (UMP) | ATP + UMP -> ADP + UDP | cytosol | 2.7.4.22 | - | -
ITPcytidine 5-phosphotransferase | Cytidine + ITP(3-) -> CMP + H+ + IDP(3-) | cytosol | 2.7.4.14 | K11_RS0110180 | -
Nucleoside-Diphosphate Kinase (ATP:IDP) | ATP + IDP(3-) <-> ADP + ITP(3-) | cytosol | 2.7.4.6 | K11_RS0109660 | -
Deoxyadenosine Deaminase | 2-deoxyadenosine + H2O + H+ -> Deoxyinosine + Ammonium | cytosol | 3.5.4.4 | K11_RS0103580 | -
Deoxyadenosine Kinase | ATP + 2-deoxyadenosine -> ADP + dAMP(2-) + H+ | cytosol | 2.7.1.145, 2.7.1.74, 2.7.1.76 | K11_RS0102770 and K11_RS0102770 | -
5-Nucleotidase (dAMP) | dAMP(2-) + H2O -> 2-deoxyadenosine + phosphate | cytosol | 3.1.3.5, 3.1.3.89 | K11_RS0106400 | -
5-Nucleotidase (dGMP) | dGMP + H2O -> Deoxyguanosine + phosphate | cytosol | 3.1.3.5, 3.1.3.89 | K11_RS0106400 | -
ATP:Deoxyguanosine 5-Phosphotransferase | ATP + Deoxyguanosine -> ADP + dGMP + H+ | cytosol | 2.7.1.113 | K11_RS0102770 and K11_RS0102770 | -

Genes: K11_RS01000000113145, K11_RS0105710, K11_RS0109650, K11_RS0103330, K11_RS0107135, K11_RS0107410, K11_RS0104770, K11_RS0110180, K11_RS0103580, K11_RS0102770, K11_RS0107505, K11_RS0109425, K11_RS0100975, K11_RS0106700, K11_RS0106715, K11_RS0107885, K11_RS0101545, K11_RS0105435, K11_RS0109660, K11_RS0106400, K11_RS0103525, K11_RS0105240, K11_RS01000000112980, K11_RS0103840, K11_RS0104895

Subsystem: Nucleotide interconversion